One subsystem of 174.80 (emmamglass/PATHGENN), a genome-scale metabolic model of Leptospira borgpetersenii: 12 reactions and 10 genes.
The model file names no subsystems; reactions are grouped by the subsystem or pathway that their identifiers have in BiGG, VMH, KEGG or MetaCyc, so a group may be only a fragment of its pathway.
The model names genes by KEGG entries, such as lbj:LBJ_2123. These are probably homologs, not this organism's own genes.

1. 2-Oxoadipate Dehydrogenase Complex, EC 1.2.4.2, 1.8.1.4, 2.3.1.61
   2-Oxoadipate + NAD + CoA ⇌ Glutaryl-CoA + NADH + CO2  (cytosol)
   Genes: lbj:LBJ_2123

2. Arylformamidase, EC 3.5.1.9
   N-Formylkynurenine + H2O ⇌ L-Kynurenine + Formate + H+  (cytosol)
   Genes: sbf:JCM31447_25200

3. Aryl-formylamine amidohydrolase, EC 3.5.1.9
   5-Hydroxy-N-formylkynurenine + H2O ⇌ 5-Hydroxykynurenine + Formate + H+  (cytosol)
   Genes: sbf:JCM31447_25200

4. N-Formylanthranilate amidohydrolase, EC 3.5.1.9
   Formylanthranilate + H2O ⇌ Formate + H+ + Anthranilate  (cytosol)
   Genes: sbf:JCM31447_25200

5. Hydorogen-peroxide:hydrogen-peroxide oxidoreductase, EC 1.11.1.21, 1.11.1.6
   2 3-Hydroxyanthranilate + 4 O2 → 2 O2- + Cinnavalininate + 2 H2O2 + 2 H+  (cytosol)
   Genes: lbl:LBL_1816 or sauo:BV401_39280

6. Tryptamine:Oxygen Oxidoreductase(Deaminating), EC 1.4.3.22, 1.4.3.4, 1.4.3.6
   Tryptamine + H2O + O2 → NH3 + H2O2 + Indoleacetaldehyde  (cytosol)
   Genes: cthe:Chro_2389

7. Indole-3-acetaldehyde:NAD+ oxidoreductase, EC 1.2.1.3
   Indoleacetaldehyde + H2O + NAD ⇌ Indoleacetate + NADH + 2 H+  (cytosol)
   Genes: lbj:LBJ_0465 or sld:T261_0279

8. Serotonin Oxidase, EC 1.4.3.4
   Serotonin + H2O + O2 → NH3 + H2O2 + 5-Hydroxyindoleacetaldehyde  (cytosol)
   Genes: cthe:Chro_2389

9. 5-Hydroxyindoleacetaldehyde:NAD+ oxidoreductase, EC 1.2.1.3
   5-Hydroxyindoleacetaldehyde + H2O + NAD ⇌ 5-Hydroxyindoleacetate + NADH + 2 H+  (cytosol)
   Genes: lbj:LBJ_0465 or sld:T261_0279

10. 3-Hydroxykynurenamine:Oxygen Oxidoreductase(Deaminating)(Flavin-Containing), EC 1.4.3.4
   3-Hydroxykynurenamine + O2 → Quinoline-4,8-diol + NH3 + H2O2  (cytosol)
   Genes: cthe:Chro_2389

11. 5-Hydroxykynurenamine:Oxygen Oxidoreductase(Deaminating)(Flavin-Containing), EC 1.4.3.4
   5-Hydroxykynurenamine + O2 → Quinoline-4,6-diol + NH3 + H2O2  (cytosol)
   Genes: cthe:Chro_2389

12. Indole Acetamide Hydrolase, EC 3.5.1.4
   Indole-3-acetamide + H2O → NH3 + Indoleacetate  (cytosol)
   Genes: gsk:KN400_2489 or lagg:B0E33_10030 or cad:Curi_c17470

Subsystem: Tryptophan metabolism